Reactions with no subsystem in an organism or community that the file does not name (part 38 of 47)
Subsystem of Mergem of draft translated to metanetx (mergem v1.1.0) (natJimenez/eukaryo_methods), a genome-scale metabolic model of an organism or community that the file does not name. It holds 3532 reactions and 4302 genes.

(continued) gp_EGW__ONE____ZERO____TWO____THREE____FIVE______FOUR____SIX______ONE__ or gp_EGV__NINE____SEVEN____FIVE____FOUR____THREE______FOUR____SIX______ONE__ or gp_EGW__ZERO____FOUR____FIVE____FOUR____ONE______FOUR____SIX______ONE__ or gp_EGV__NINE____EIGHT____ONE____SIX____THREE______FOUR____SIX______ONE__ or gp_EGW__ONE____THREE____THREE____SIX____THREE______FOUR____SIX______ONE__ or gp_EGV__NINE____THREE____FIVE____ONE____FOUR______FOUR____SIX______ONE__ or gp_EGW__ZERO____SIX____THREE____EIGHT____TWO______FOUR____SIX______ONE__ or gp_EGV__NINE____SEVEN____THREE____FIVE____SIX______FOUR____SIX______ONE__ or gp_EGV__NINE____THREE____FIVE____NINE____TWO______FOUR____SIX______ONE__ or gp_EGV__NINE____NINE____FOUR____THREE____FOUR______FOUR____SIX______ONE__ or gp_EGW__ZERO____NINE____EIGHT____NINE____SIX______FOUR____SIX______ONE__ or gp_EGW__ZERO____ZERO____ONE____FOUR____ZERO______FOUR____SIX______ONE__ or gp_EGW__ZERO____SEVEN____ONE____EIGHT____FOUR______FOUR____SIX______ONE__ or gp_EGW__ZERO____EIGHT____FIVE____THREE____THREE______FOUR____SIX______ONE__ or gp_EGW__ONE____ZERO____TWO____THREE____SIX______FOUR____SIX______ONE__ or gp_EGV__NINE____THREE____TWO____EIGHT____ONE______FOUR____SIX______ONE__ or gp_EGW__ZERO____ONE____ONE____EIGHT____SIX______FOUR____SIX______ONE__ or gp_EGV__NINE____ONE____SEVEN____EIGHT____EIGHT______FOUR____SIX______ONE__ or gp_EGV__NINE____TWO____ONE____FIVE____SIX______FOUR____SIX______ONE__ or gp_EGW__ONE____ZERO____ONE____EIGHT____TWO______FOUR____SIX______ONE__ or gp_EGW__ZERO____TWO____NINE____ZERO____FOUR______FOUR____SIX______ONE__ or gp_EGW__ZERO____TWO____TWO____ZERO____FIVE______FOUR____SIX______ONE__ or gp_EGV__NINE____FOUR____EIGHT____FIVE____SIX______FOUR____SIX______ONE__ or gp_EGV__NINE____SEVEN____TWO____NINE____NINE______FOUR____SIX______ONE__ or gp_EGV__NINE____FIVE____NINE____NINE____SIX______FOUR____SIX______ONE__ or gp_EGW__ZERO____FOUR____EIGHT____FIVE____THREE______FOUR____SIX______ONE__ or gp_EGV__NINE____FOUR____SIX____THREE____ONE______FOUR____SIX______ONE__ or gp_EGW__ZERO____EIGHT____NINE____ONE____THREE______FOUR____SIX______ONE__ or gp_EGW__ZERO____FIVE____FOUR____TWO____FOUR______FOUR____SIX______ONE__ or gp_EGW__ZERO____THREE____FIVE____THREE____ZERO______FOUR____SIX______ONE__ or gp_EGV__NINE____EIGHT____THREE____NINE____EIGHT______FOUR____SIX______ONE__ or gp_EGW__ONE____FOUR____FIVE____FOUR____NINE______FOUR____SIX______ONE__ or gp_EGV__NINE____EIGHT____SIX____TWO____EIGHT______FOUR____SIX______ONE__ or gp_EGV__NINE____SEVEN____THREE____NINE____ONE______FOUR____SIX______ONE__ or gp_EGV__NINE____EIGHT____SIX____TWO____FIVE______FOUR____SIX______ONE__ or gp_EGV__NINE____ONE____SIX____SEVEN____NINE______FOUR____SIX______ONE__ or gp_EGV__NINE____SIX____ONE____EIGHT____THREE______FOUR____SIX______ONE__ or gp_EGW__ZERO____FOUR____TWO____ONE____FOUR______FOUR____SIX______ONE__ or gp_EGV__NINE____SEVEN____TWO____EIGHT____NINE______FOUR____SIX______ONE__ or gp_EGW__ZERO____SEVEN____TWO____ZERO____EIGHT______FOUR____SIX______ONE__ or gp_EGV__NINE____SIX____TWO____EIGHT____EIGHT______FOUR____SIX______ONE__ or gp_EGW__ZERO____TWO____FIVE____THREE____TWO______FOUR____SIX______ONE__ or gp_EGV__NINE____ONE____SEVEN____SEVEN____THREE______FOUR____SIX______ONE__ or gp_EGV__NINE____FIVE____TWO____SIX____THREE______FOUR____SIX______ONE__ or gp_EGV__NINE____SIX____SIX____FIVE____ZERO______FOUR____SIX______ONE__ or gp_EGW__ONE____ONE____FOUR____THREE____NINE______FOUR____SIX______ONE__ or gp_EGW__ZERO____FOUR____SIX____FIVE____FIVE______FOUR____SIX______ONE__ or gp_EGV__NINE____SIX____SIX____THREE____EIGHT______FOUR____SIX______ONE__ or gp_EGV__NINE____NINE____ZERO____EIGHT____TWO______FOUR____SIX______ONE__ or gp_EGW__ZERO____SEVEN____FIVE____TWO____SEVEN______FOUR____SIX______ONE__ or gp_EGW__ZERO____SEVEN____TWO____ZERO____NINE______FOUR____SIX______ONE__ or gp_EGW__ONE____THREE____FOUR____NINE____FOUR______FOUR____SIX______ONE__ or gp_EGW__ZERO____ZERO____ZERO____FOUR____EIGHT______FOUR____SIX______ONE__ or gp_EGW__ZERO____ONE____FIVE____ZERO____TWO______FOUR____SIX______ONE__ or gp_EGW__ONE____ZERO____FIVE____SEVEN____FIVE______FOUR____SIX______ONE__ or gp_EGV__NINE____FIVE____SIX____FIVE____SEVEN______FOUR____SIX______ONE__ or gp_EGW__ZERO____TWO____NINE____SIX____THREE______FOUR____SIX______ONE__ or gp_EGW__ZERO____EIGHT____THREE____TWO____SIX______FOUR____SIX______ONE__ or gp_EGW__ONE____TWO____FOUR____NINE____ZERO______FOUR____SIX______ONE__ or gp_EGW__ONE____ZERO____SEVEN____ONE____ZERO______FOUR____SIX______ONE__ or gp_EGW__ZERO____EIGHT____FIVE____TWO____FOUR______FOUR____SIX______ONE__ or gp_EGW__ZERO____NINE____SEVEN____FIVE____SEVEN______FOUR____SIX______ONE__ or gp_EGW__ZERO____NINE____ONE____ZERO____EIGHT______FOUR____SIX______ONE__ or gp_EGW__ZERO____FOUR____SEVEN____NINE____EIGHT______FOUR____SIX______ONE__ or gp_EGV__NINE____FIVE____ZERO____ZERO____SIX______FOUR____SIX______ONE__ or gp_EGW__ZERO____FOUR____TWO____FOUR____SEVEN______FOUR____SIX______ONE__ or gp_EGW__ONE____ZERO____THREE____ZERO____ONE______FOUR____SIX______ONE__ or gp_EGW__ONE____ONE____SIX____ONE____EIGHT______FOUR____SIX______ONE__ or gp_EGW__ZERO____FIVE____EIGHT____ZERO____TWO______FOUR____SIX______ONE__ or gp_EGV__NINE____THREE____TWO____SEVEN____EIGHT______FOUR____SIX______ONE__ or gp_EGV__NINE____TWO____ONE____ZERO____FOUR______FOUR____SIX______ONE__ or gp_EGV__NINE____SEVEN____SEVEN____NINE____EIGHT______FOUR____SIX______ONE__ or gp_EGW__ZERO____ZERO____ZERO____FOUR____NINE______FOUR____SIX______ONE__ or gp_EGV__NINE____FIVE____TWO____NINE____SEVEN______FOUR____SIX______ONE__ or gp_EGV__NINE____EIGHT____THREE____THREE____NINE______FOUR____SIX______ONE__ or gp_EGW__ZERO____SEVEN____TWO____FIVE____FIVE______FOUR____SIX______ONE__ or gp_EGV__NINE____FOUR____ZERO____SIX____FOUR______FOUR____SIX______ONE__ or gp_EGW__ONE____THREE____FOUR____ZERO____EIGHT______FOUR____SIX______ONE__ or gp_EGV__NINE____ONE____TWO____FIVE____EIGHT______FOUR____SIX______ONE__ or gp_EGW__ZERO____SIX____THREE____NINE____NINE______FOUR____SIX______ONE__ or gp_EGV__NINE____ONE____EIGHT____EIGHT____FIVE______FOUR____SIX______ONE__ or gp_EGV__NINE____SIX____ZERO____TWO____ONE______FOUR____SIX______ONE__ or gp_EGV__NINE____ONE____THREE____THREE____FIVE______FOUR____SIX______ONE__ or gp_EGW__ZERO____SIX____NINE____TWO____FOUR______FOUR____SIX______ONE__ or gp_EGW__ZERO____THREE____ZERO____SEVEN____SEVEN______FOUR____SIX______ONE__ or gp_EGV__NINE____EIGHT____EIGHT____SIX____NINE______FOUR____SIX______ONE__ or gp_EGW__ZERO____SEVEN____FIVE____SIX____ONE______FOUR____SIX______ONE__ or gp_EGW__ZERO____EIGHT____FIVE____THREE____SEVEN______FOUR____SIX______ONE__ or gp_EGW__ZERO____THREE____ZERO____SIX____THREE______FOUR____SIX______ONE__ or gp_EGV__NINE____THREE____FOUR____ZERO____ONE______FOUR____SIX______ONE__ or gp_EGV__NINE____FIVE____EIGHT____ZERO____ZERO______FOUR____SIX______ONE__ or gp_EGW__ZERO____THREE____FIVE____NINE____SEVEN______FOUR____SIX______ONE__ or gp_EGW__ZERO____EIGHT____ZERO____FOUR____THREE______FOUR____SIX______ONE__ or gp_EGV__NINE____SEVEN____EIGHT____SEVEN____SEVEN______FOUR____SIX______ONE__ or gp_EGW__ZERO____TWO____TWO____EIGHT____ZERO______FOUR____SIX______ONE__ or gp_EGW__ONE____ONE____TWO____THREE____NINE______FOUR____SIX______ONE__ or gp_EGW__ZERO____EIGHT____EIGHT____THREE____SIX______FOUR____SIX______ONE__ or gp_EGW__ZERO____FIVE____THREE____FOUR____THREE______FOUR____SIX______ONE__ or gp_EGW__ONE____TWO____THREE____EIGHT____FOUR______FOUR____SIX______ONE__ or gp_EGV__NINE____ONE____EIGHT____THREE____ONE______FOUR____SIX______ONE__ or gp_EGV__NINE____SIX____FOUR____TWO____EIGHT______FOUR____SIX______ONE__ or gp_EGV__NINE____FOUR____SEVEN____NINE____ONE______FOUR____SIX______ONE__ or gp_EGW__ONE____ONE____ZERO____SEVEN____FOUR______FOUR____SIX______ONE__ or gp_EGV__NINE____FIVE____ONE____ZERO____FIVE______FOUR____SIX______ONE__ or gp_EGV__NINE____SIX____NINE____TWO____ZERO______FOUR____SIX______ONE__ or gp_EGW__ZERO____FIVE____FIVE____THREE____ZERO______FOUR____SIX______ONE__ or gp_EGV__NINE____SIX____TWO____FOUR____TWO______FOUR____SIX______ONE__ or gp_EGW__ONE____ZERO____NINE____EIGHT____ZERO______FOUR____SIX______ONE__ or gp_EGV__NINE____SEVEN____FIVE____EIGHT____THREE______FOUR____SIX______ONE__ or gp_EGW__ONE____FOUR____THREE____TWO____NINE______FOUR____SIX______ONE__ or gp_EGW__ZERO____THREE____SEVEN____NINE____ZERO______FOUR____SIX______ONE__ or gp_EGW__ZERO____NINE____THREE____TWO____NINE______FOUR____SIX______ONE__ or gp_EGV__NINE____FOUR____EIGHT____EIGHT____SEVEN______FOUR____SIX______ONE__ or gp_EGV__NINE____FIVE____TWO____SEVEN____EIGHT______FOUR____SIX______ONE__ or gp_EGW__ONE____FOUR____FIVE____SEVEN____ZERO______FOUR____SIX______ONE__ or gp_EGW__ZERO____SIX____FOUR____EIGHT____EIGHT______FOUR____SIX______ONE__ or gp_EGV__NINE____ONE____TWO____SEVEN____FOUR______FOUR____SIX______ONE__ or gp_EGW__ONE____ZERO____THREE____FOUR____TWO______FOUR____SIX______ONE__ or gp_EGW__ZERO____THREE____ONE____NINE____THREE______FOUR____SIX______ONE__ or gp_EGW__ZERO____NINE____EIGHT____EIGHT____THREE______FOUR____SIX______ONE__ or gp_EGW__ZERO____SIX____THREE____EIGHT____THREE______FOUR____SIX______ONE__ or gp_EGW__ONE____TWO____SEVEN____TWO____THREE______FOUR____SIX______ONE__ or gp_EGV__NINE____THREE____EIGHT____EIGHT____ZERO______FOUR____SIX______ONE__ or gp_EGV__NINE____ONE____NINE____SEVEN____FIVE______FOUR____SIX______ONE__ or gp_EGV__NINE____FIVE____SIX____SIX____NINE______FOUR____SIX______ONE__ or gp_EGW__ONE____TWO____EIGHT____FOUR____FIVE______FOUR____SIX______ONE__ or gp_EGW__ZERO____ONE____NINE____FIVE____EIGHT______FOUR____SIX______ONE__ or gp_EGW__ONE____FIVE____ONE____ONE____EIGHT______FOUR____SIX______ONE__ or gp_EGV__NINE____SEVEN____FIVE____TWO____THREE______FOUR____SIX______ONE__ or gp_EGV__NINE____NINE____EIGHT____SEVEN____FOUR______FOUR____SIX______ONE__ or gp_EGW__ZERO____FIVE____SEVEN____TWO____SEVEN______FOUR____SIX______ONE__ or gp_EGW__ZERO____SIX____TWO____TWO____FOUR______FOUR____SIX______ONE__ or gp_EGV__NINE____TWO____NINE____EIGHT____TWO______FOUR____SIX______ONE__ or gp_EGW__ONE____TWO____SEVEN____EIGHT____ONE______FOUR____SIX______ONE__ or gp_EGW__ZERO____ZERO____TWO____THREE____ONE______FOUR____SIX______ONE__ or gp_EGW__ZERO____FOUR____SIX____TWO____EIGHT______FOUR____SIX______ONE__ or gp_EGV__NINE____ONE____EIGHT____TWO____SEVEN______FOUR____SIX______ONE__ or gp_EGW__ONE____THREE____SIX____NINE____ZERO______FOUR____SIX______ONE__ or gp_EGV__NINE____THREE____TWO____FOUR____FOUR______FOUR____SIX______ONE__ or gp_EGW__ONE____TWO____TWO____ONE____ONE______FOUR____SIX______ONE__ or gp_EGW__ZERO____ONE____THREE____TWO____EIGHT______FOUR____SIX______ONE__ or gp_EGV__NINE____SEVEN____TWO____TWO____NINE______FOUR____SIX______ONE__ or gp_EGV__NINE____SIX____ZERO____ZERO____SIX______FOUR____SIX______ONE__ or gp_EGV__NINE____FIVE____NINE____ONE____EIGHT______FOUR____SIX______ONE__ or gp_EGV__NINE____SIX____ONE____SEVEN____EIGHT______FOUR____SIX______ONE__ or gp_EGW__ONE____TWO____SIX____ZERO____NINE______FOUR____SIX______ONE__ or gp_EGV__NINE____THREE____EIGHT____SIX____ZERO______FOUR____SIX______ONE__ or gp_EGV__NINE____EIGHT____FIVE____FOUR____THREE______FOUR____SIX______ONE__ or gp_EGW__ZERO____SEVEN____FIVE____SIX____ZERO______FOUR____SIX______ONE__ or gp_EGW__ZERO____THREE____NINE____FOUR____EIGHT______FOUR____SIX______ONE__ or gp_EGV__NINE____NINE____THREE____FOUR____EIGHT______FOUR____SIX______ONE__ or gp_EGV__NINE____EIGHT____THREE____SIX____TWO______FOUR____SIX______ONE__ or gp_EGV__NINE____SEVEN____NINE____ZERO____THREE______FOUR____SIX______ONE__ or gp_EGW__ZERO____ZERO____EIGHT____ONE____TWO______FOUR____SIX______ONE__ or gp_EGW__ZERO____EIGHT____ONE____NINE____SEVEN______FOUR____SIX______ONE__ or gp_EGW__ONE____THREE____FOUR____NINE____TWO______FOUR____SIX______ONE__ or gp_EGW__ONE____TWO____FIVE____ONE____FOUR______FOUR____SIX______ONE__ or gp_EGW__ONE____TWO____NINE____NINE____TWO______FOUR____SIX______ONE__ or gp_EGV__NINE____NINE____FOUR____EIGHT____NINE______FOUR____SIX______ONE__ or gp_EGW__ONE____FOUR____SIX____EIGHT____FIVE______FOUR____SIX______ONE__ or gp_EGW__ZERO____EIGHT____TWO____SEVEN____FOUR______FOUR____SIX______ONE__ or gp_EGW__ONE____ONE____FIVE____TWO____EIGHT______FOUR____SIX______ONE__ or gp_EGW__ZERO____EIGHT____EIGHT____EIGHT____SEVEN______FOUR____SIX______ONE__ or gp_EGW__ZERO____SIX____NINE____THREE____NINE______FOUR____SIX______ONE__ or gp_EGW__ONE____ZERO____ZERO____SEVEN____FOUR______FOUR____SIX______ONE__ or gp_EGV__NINE____NINE____EIGHT____SIX____TWO______FOUR____SIX______ONE__ or gp_EGW__ZERO____SIX____SIX____SEVEN____ZERO______FOUR____SIX______ONE__ or gp_EGW__ZERO____FIVE____EIGHT____SEVEN____ZERO______FOUR____SIX______ONE__ or gp_EGW__ZERO____TWO____TWO____EIGHT____SIX______FOUR____SIX______ONE__ or gp_EGW__ZERO____SEVEN____SIX____FIVE____SEVEN______FOUR____SIX______ONE__ or gp_EGV__NINE____FIVE____ZERO____ZERO____FIVE______FOUR____SIX______ONE__ or gp_EGW__ONE____ONE____FIVE____ZERO____SIX______FOUR____SIX______ONE__ or gp_EGW__ONE____THREE____EIGHT____SIX____FIVE______FOUR____SIX______ONE__ or gp_EGW__ONE____ONE____EIGHT____TWO____ZERO______FOUR____SIX______ONE__ or gp_EGW__ZERO____ONE____SEVEN____FIVE____NINE______FOUR____SIX______ONE__ or gp_EGV__NINE____SEVEN____ZERO____ONE____THREE______FOUR____SIX______ONE__ or gp_EGW__ONE____ZERO____ZERO____TWO____TWO______FOUR____SIX______ONE__ or gp_EGV__NINE____FIVE____SEVEN____ZERO____SEVEN______FOUR____SIX______ONE__ or gp_EGW__ONE____FOUR____SEVEN____EIGHT____NINE______FOUR____SIX______ONE__ or gp_EGW__ZERO____SIX____EIGHT____FOUR____TWO______FOUR____SIX______ONE__ or gp_EGW__ONE____ZERO____SEVEN____SIX____SEVEN______FOUR____SIX______ONE__ or gp_EGW__ZERO____ONE____FOUR____THREE____FOUR______FOUR____SIX______ONE__ or gp_EGW__ZERO____EIGHT____SIX____FOUR____ONE______FOUR____SIX______ONE__ or gp_EGV__NINE____NINE____TWO____FIVE____FIVE______FOUR____SIX______ONE__ or gp_EGV__NINE____ONE____SEVEN____ZERO____TWO______FOUR____SIX______ONE__ or gp_EGV__NINE____NINE____FOUR____EIGHT____ONE______FOUR____SIX______ONE__ or gp_EGW__ZERO____THREE____NINE____EIGHT____FIVE______FOUR____SIX______ONE__ or gp_EGW__ONE____ZERO____EIGHT____FIVE____SEVEN______FOUR____SIX______ONE__ or gp_EGV__NINE____FIVE____SIX____TWO____FIVE______FOUR____SIX______ONE__ or gp_EGV__NINE____FIVE____EIGHT____THREE____ONE______FOUR____SIX______ONE__ or gp_EGW__ZERO____EIGHT____ONE____ZERO____NINE______FOUR____SIX______ONE__ or gp_EGW__ZERO____EIGHT____FOUR____NINE____SEVEN______FOUR____SIX______ONE__ or gp_EGV__NINE____THREE____TWO____ZERO____SEVEN______FOUR____SIX______ONE__ or gp_EGW__ZERO____EIGHT____THREE____ZERO____EIGHT______FOUR____SIX______ONE__ or gp_EGV__NINE____TWO____NINE____NINE____THREE______FOUR____SIX______ONE__ or gp_EGV__NINE____FIVE____THREE____ONE____SEVEN______FOUR____SIX______ONE__ or gp_EGW__ZERO____FIVE____SIX____THREE____NINE______FOUR____SIX______ONE__ or gp_EGV__NINE____THREE____SIX____TWO____ZERO______FOUR____SIX______ONE__ or gp_EGW__ZERO____NINE____ONE____TWO____EIGHT______FOUR____SIX______ONE__ or gp_EGW__ZERO____SEVEN____EIGHT____FIVE____EIGHT______FOUR____SIX______ONE__ or gp_EGW__ZERO____EIGHT____FOUR____THREE____FIVE______FOUR____SIX______ONE__ or gp_EGW__ZERO____SIX____THREE____TWO____FOUR______FOUR____SIX______ONE__ or gp_EGV__NINE____ONE____TWO____TWO____ZERO______FOUR____SIX______ONE__ or gp_EGV__NINE____THREE____TWO____ZERO____SIX______FOUR____SIX______ONE__ or gp_EGW__ONE____FIVE____TWO____NINE____SIX______FOUR____SIX______ONE__ or gp_EGV__NINE____FIVE____SEVEN____NINE____SEVEN______FOUR____SIX______ONE__ or gp_EGW__ZERO____SEVEN____TWO____EIGHT____ONE______FOUR____SIX______ONE__ or gp_EGW__ONE____FIVE____THREE____SEVEN____ONE______FOUR____SIX______ONE__ or gp_EGV__NINE____FIVE____SEVEN____FIVE____ONE______FOUR____SIX______ONE__ or gp_EGW__ONE____ZERO____EIGHT____FIVE____EIGHT______FOUR____SIX______ONE__ or gp_EGW__ZERO____TWO____TWO____ZERO____ZERO______FOUR____SIX______ONE__ or gp_EGV__NINE____SIX____FIVE____EIGHT____ONE______FOUR____SIX______ONE__ or gp_EGW__ZERO____TWO____FIVE____ONE____FIVE______FOUR____SIX______ONE__ or gp_EGW__ONE____ZERO____SEVEN____ONE____EIGHT______FOUR____SIX______ONE__ or gp_EGV__NINE____TWO____SIX____SIX____FIVE______FOUR____SIX______ONE__ or gp_EGW__ZERO____ZERO____SIX____NINE____FOUR______FOUR____SIX______ONE__ or gp_EGV__NINE____SIX____FOUR____FIVE____FIVE______FOUR____SIX______ONE__ or gp_EGV__NINE____SEVEN____EIGHT____SIX____ONE______FOUR____SIX______ONE__ or gp_EGV__NINE____SIX____FIVE____EIGHT____FOUR______FOUR____SIX______ONE__ or gp_EGV__NINE____SIX____SEVEN____EIGHT____EIGHT______FOUR____SIX______ONE__ or gp_EGV__NINE____EIGHT____ZERO____ONE____FIVE______FOUR____SIX______ONE__ or gp_EGW__ONE____TWO____THREE____NINE____FIVE______FOUR____SIX______ONE__ or gp_EGW__ZERO____FIVE____EIGHT____EIGHT____ONE______FOUR____SIX______ONE__ or gp_EGW__ZERO____ONE____THREE____FOUR____FOUR______FOUR____SIX______ONE__ or gp_EGW__ONE____ONE____FOUR____THREE____ZERO______FOUR____SIX______ONE__ or gp_EGW__ZERO____ZERO____SIX____EIGHT____THREE______FOUR____SIX______ONE__ or gp_EGV__NINE____SIX____TWO____TWO____THREE______FOUR____SIX______ONE__ or gp_EGV__NINE____FIVE____TWO____NINE____EIGHT______FOUR____SIX______ONE__ or gp_EGW__ZERO____FOUR____SEVEN____FIVE____FOUR______FOUR____SIX______ONE__ or gp_EGW__ONE____FOUR____FOUR____ONE____ZERO______FOUR____SIX______ONE__ or gp_EGW__ONE____THREE____ZERO____THREE____EIGHT______FOUR____SIX______ONE__ or gp_EGV__NINE____EIGHT____FOUR____THREE____ONE______FOUR____SIX______ONE__ or gp_EGW__ONE____FIVE____TWO____FIVE____FOUR______FOUR____SIX______ONE__ or gp_EGW__ZERO____THREE____ZERO____NINE____TWO______FOUR____SIX______ONE__ or gp_EGW__ZERO____SIX____EIGHT____SEVEN____ZERO______FOUR____SIX______ONE__ or gp_EGV__NINE____EIGHT____ZERO____ZERO____FOUR______FOUR____SIX______ONE__ or gp_EGV__NINE____THREE____EIGHT____ONE____NINE______FOUR____SIX______ONE__ or gp_EGV__NINE____ONE____EIGHT____EIGHT____THREE______FOUR____SIX______ONE__ or gp_EGW__ZERO____FOUR____NINE____EIGHT____ZERO______FOUR____SIX______ONE__ or gp_EGW__ZERO____FOUR____ONE____THREE____NINE______FOUR____SIX______ONE__ or gp_EGW__ZERO____SEVEN____FOUR____SIX____EIGHT______FOUR____SIX______ONE__ or gp_EGV__NINE____SIX____THREE____FIVE____TWO______FOUR____SIX______ONE__ or gp_EGW__ONE____TWO____THREE____TWO____ZERO______FOUR____SIX______ONE__ or gp_EGW__ONE____FOUR____FIVE____SIX____ZERO______FOUR____SIX______ONE__ or gp_EGW__ZERO____EIGHT____FOUR____EIGHT____ZERO______FOUR____SIX______ONE__ or gp_EGV__NINE____ONE____ONE____FIVE____ZERO______FOUR____SIX______ONE__ or gp_EGW__ZERO____SEVEN____SEVEN____THREE____ONE______FOUR____SIX______ONE__ or gp_EGV__NINE____FOUR____SIX____ONE____THREE______FOUR____SIX______ONE__ or gp_EGW__ZERO____SEVEN____SIX____FOUR____FIVE______FOUR____SIX______ONE__ or gp_EGW__ONE____FOUR____TWO____SEVEN____ONE______FOUR____SIX______ONE__ or gp_EGW__ZERO____EIGHT____SIX____FOUR____TWO______FOUR____SIX______ONE__ or gp_EGV__NINE____SIX____NINE____FOUR____FIVE______FOUR____SIX______ONE__ or gp_EGV__NINE____FIVE____THREE____FIVE____FOUR______FOUR____SIX______ONE__ or gp_EGV__NINE____FOUR____EIGHT____EIGHT____FIVE______FOUR____SIX______ONE__ or gp_EGW__ZERO____FOUR____SIX____THREE____ZERO______FOUR____SIX______ONE__ or gp_EGW__ZERO____SIX____SEVEN____NINE____THREE______FOUR____SIX______ONE__ or gp_EGW__ZERO____SIX____ZERO____FOUR____NINE______FOUR____SIX______ONE__ or gp_EGW__ONE____TWO____NINE____SIX____TWO______FOUR____SIX______ONE__ or gp_EGW__ONE____ZERO____THREE____NINE____NINE______FOUR____SIX______ONE__ or gp_EGW__ONE____THREE____THREE____ZERO____SIX______FOUR____SIX______ONE__ or gp_EGV__NINE____FOUR____EIGHT____NINE____TWO______FOUR____SIX______ONE__ or gp_EGW__ZERO____NINE____ONE____ONE____ZERO______FOUR____SIX______ONE__ or gp_EGW__ONE____ONE____ONE____THREE____FOUR______FOUR____SIX______ONE__ or gp_EGW__ONE____ONE____EIGHT____NINE____EIGHT______FOUR____SIX______ONE__ or gp_EGW__ZERO____ZERO____SEVEN____SEVEN____NINE______FOUR____SIX______ONE__ or gp_EGV__NINE____SEVEN____FOUR____NINE____SEVEN______FOUR____SIX______ONE__ or gp_EGV__NINE____SIX____EIGHT____SEVEN____FIVE______FOUR____SIX______ONE__ or gp_EGW__ZERO____NINE____FIVE____ONE____FOUR______FOUR____SIX______ONE__ or gp_EGW__ONE____TWO____FIVE____TWO____TWO______FOUR____SIX______ONE__ or gp_EGW__ZERO____TWO____FOUR____NINE____EIGHT______FOUR____SIX______ONE__ or gp_EGW__ONE____THREE____ZERO____FOUR____SIX______FOUR____SIX______ONE__ or gp_EGV__NINE____SIX____FOUR____SEVEN____ONE______FOUR____SIX______ONE__ or gp_EGW__ZERO____EIGHT____FIVE____TWO____THREE______FOUR____SIX______ONE__ or gp_EGW__ONE____ONE____ZERO____EIGHT____THREE______FOUR____SIX______ONE__ or gp_EGW__ZERO____SEVEN____TWO____SIX____ZERO______FOUR____SIX______ONE__ or gp_EGV__NINE____FOUR____EIGHT____EIGHT____EIGHT______FOUR____SIX______ONE__ or gp_EGW__ZERO____TWO____ONE____TWO____THREE______FOUR____SIX______ONE__ or gp_EGV__NINE____FIVE____EIGHT____THREE____NINE______FOUR____SIX______ONE__ or gp_EGW__ZERO____THREE____THREE____SEVEN____TWO______FOUR____SIX______ONE__ or gp_EGW__ONE____TWO____THREE____SEVEN____THREE______FOUR____SIX______ONE__ or gp_EGW__ZERO____THREE____ONE____THREE____FIVE______FOUR____SIX______ONE__ or gp_EGV__NINE____NINE____SIX____NINE____FIVE______FOUR____SIX______ONE__ or gp_EGW__ONE____FOUR____SEVEN____ONE____TWO______FOUR____SIX______ONE__ or gp_EGW__ONE____ONE____FIVE____SEVEN____FIVE______FOUR____SIX______ONE__ or gp_EGV__NINE____TWO____ZERO____FIVE____ZERO______FOUR____SIX______ONE__ or gp_EGW__ZERO____SEVEN____ONE____FIVE____FIVE______FOUR____SIX______ONE__ or gp_EGW__ONE____FOUR____NINE____FIVE____FOUR______FOUR____SIX______ONE__ or gp_EGV__NINE____THREE____SEVEN____EIGHT____FIVE______FOUR____SIX______ONE__ or gp_EGW__ZERO____ONE____TWO____TWO____SEVEN______FOUR____SIX______ONE__ or gp_EGW__ONE____ONE____TWO____ONE____TWO______FOUR____SIX______ONE__ or gp_EGW__ZERO____EIGHT____SEVEN____FOUR____NINE______FOUR____SIX______ONE__ or gp_EGW__ZERO____THREE____FOUR____FOUR____ZERO______FOUR____SIX______ONE__ or gp_EGV__NINE____SIX____SIX____TWO____NINE______FOUR____SIX______ONE__ or gp_EGW__ONE____THREE____FIVE____ONE____THREE______FOUR____SIX______ONE__ or gp_EGV__NINE____NINE____ZERO____FOUR____ONE______FOUR____SIX______ONE__ or gp_EGW__ZERO____THREE____SEVEN____ONE____SIX______FOUR____SIX______ONE__ or gp_EGW__ZERO____EIGHT____SEVEN____FIVE____ONE______FOUR____SIX______ONE__ or gp_EGV__NINE____FIVE____ZERO____SEVEN____THREE______FOUR____SIX______ONE__ or gp_EGW__ZERO____ZERO____TWO____TWO____ZERO______FOUR____SIX______ONE__ or gp_EGV__NINE____SIX____FIVE____SIX____ONE______FOUR____SIX______ONE__ or gp_EGW__ONE____FOUR____ZERO____SIX____TWO______FOUR____SIX______ONE__ or gp_EGV__NINE____SIX____ONE____SEVEN____FOUR______FOUR____SIX______ONE__ or gp_EGW__ONE____THREE____EIGHT____FOUR____THREE______FOUR____SIX______ONE__ or gp_EGV__NINE____TWO____ONE____FOUR____SEVEN______FOUR____SIX______ONE__ or gp_EGW__ZERO____EIGHT____SEVEN____FIVE____TWO______FOUR____SIX______ONE__ or gp_EGV__NINE____THREE____EIGHT____THREE____FIVE______FOUR____SIX______ONE__ or gp_EGV__NINE____EIGHT____ONE____TWO____SIX______FOUR____SIX______ONE__ or gp_EGV__NINE____FOUR____ZERO____TWO____FOUR______FOUR____SIX______ONE__ or gp_EGW__ONE____TWO____SIX____FIVE____FOUR______FOUR____SIX______ONE__ or gp_EGW__ZERO____SEVEN____ONE____FOUR____ONE______FOUR____SIX______ONE__ or gp_EGW__ONE____ONE____FOUR____EIGHT____SIX______FOUR____SIX______ONE__ or gp_EGV__NINE____ONE____FOUR____EIGHT____THREE______FOUR____SIX______ONE__ or gp_EGW__ONE____TWO____THREE____SIX____ONE______FOUR____SIX______ONE__ or gp_EGW__ZERO____SIX____SEVEN____TWO____FIVE______FOUR____SIX______ONE__ or gp_EGW__ZERO____THREE____SEVEN____ONE____SEVEN______FOUR____SIX______ONE__ or gp_EGW__ONE____TWO____ZERO____FIVE____FIVE______FOUR____SIX______ONE__ or gp_EGV__NINE____FIVE____SIX____FIVE____EIGHT______FOUR____SIX______ONE__ or gp_EGW__ONE____ONE____THREE____ZERO____TWO______FOUR____SIX______ONE__ or gp_EGV__NINE____NINE____ZERO____ONE____FOUR______FOUR____SIX______ONE__ or gp_EGW__ZERO____FIVE____ONE____EIGHT____THREE______FOUR____SIX______ONE__ or gp_EGV__NINE____FIVE____SEVEN____TWO____NINE______FOUR____SIX______ONE__ or gp_EGV__NINE____SEVEN____THREE____NINE____SEVEN______FOUR____SIX______ONE__ or gp_EGW__ONE____ZERO____TWO____TWO____SIX______FOUR____SIX______ONE__ or gp_EGW__ZERO____ZERO____TWO____NINE____SEVEN______FOUR____SIX______ONE__ or gp_EGW__ZERO____THREE____FOUR____NINE____TWO______FOUR____SIX______ONE__ or gp_EGW__ZERO____SIX____SIX____FOUR____SEVEN______FOUR____SIX______ONE__ or gp_EGW__ZERO____ZERO____FIVE____NINE____EIGHT______FOUR____SIX______ONE__ or gp_EGV__NINE____SEVEN____ZERO____SIX____ZERO______FOUR____SIX______ONE__ or gp_EGW__ZERO____ONE____ZERO____SIX____EIGHT______FOUR____SIX______ONE__ or gp_EGV__NINE____NINE____NINE____SIX____ONE______FOUR____SIX______ONE__ or gp_EGW__ZERO____SIX____NINE____NINE____TWO______FOUR____SIX______ONE__ or gp_EGW__ONE____ONE____ZERO____EIGHT____FOUR______FOUR____SIX______ONE__ or gp_EGW__ZERO____ONE____FOUR____NINE____FOUR______FOUR____SIX______ONE__ or gp_EGW__ZERO____NINE____TWO____SEVEN____NINE______FOUR____SIX______ONE__ or gp_EGW__ZERO____TWO____TWO____SIX____ZERO______FOUR____SIX______ONE__ or gp_EGW__ZERO____NINE____SEVEN____FOUR____NINE______FOUR____SIX______ONE__ or gp_EGW__ONE____ONE____ONE____ONE____SEVEN______FOUR____SIX______ONE__ or gp_EGW__ZERO____THREE____ONE____ONE____ZERO______FOUR____SIX______ONE__ or gp_EGW__ONE____ZERO____ZERO____ONE____EIGHT______FOUR____SIX______ONE__ or gp_EGW__ZERO____FOUR____NINE____TWO____EIGHT______FOUR____SIX______ONE__ or gp_EGV__NINE____TWO____FIVE____SIX____SIX______FOUR____SIX______ONE__ or gp_EGW__ZERO____NINE____FOUR____SEVEN____ONE______FOUR____SIX______ONE__ or gp_EGV__NINE____EIGHT____SIX____SIX____ONE______FOUR____SIX______ONE__ or gp_EGV__NINE____THREE____EIGHT____NINE____ONE______FOUR____SIX______ONE__ or gp_EGW__ZERO____NINE____THREE____ONE____FOUR______FOUR____SIX______ONE__ or gp_EGV__NINE____FIVE____SEVEN____EIGHT____EIGHT______FOUR____SIX______ONE__ or gp_EGW__ZERO____NINE____TWO____SIX____NINE______FOUR____SIX______ONE__ or gp_EGW__ONE____FIVE____THREE____ZERO____NINE______FOUR____SIX______ONE__ or gp_EGW__ONE____ZERO____FIVE____SEVEN____SIX______FOUR____SIX______ONE__ or gp_EGW__ONE____ZERO____ONE____ZERO____ZERO______FOUR____SIX______ONE__ or gp_EGW__ONE____ONE____SEVEN____NINE____THREE______FOUR____SIX______ONE__ or gp_EGW__ZERO____NINE____FOUR____SIX____FIVE______FOUR____SIX______ONE__ or gp_EGW__ZERO____FOUR____EIGHT____FIVE____ZERO______FOUR____SIX______ONE__ or gp_EGV__NINE____FIVE____TWO____SEVEN____SEVEN______FOUR____SIX______ONE__ or gp_EGW__ONE____TWO____SIX____THREE____NINE______FOUR____SIX______ONE__ or gp_EGV__NINE____TWO____THREE____EIGHT____SIX______FOUR____SIX______ONE__ or gp_EGV__NINE____ONE____EIGHT____SIX____ONE______FOUR____SIX______ONE__ or gp_EGV__NINE____EIGHT____SIX____TWO____FOUR______FOUR____SIX______ONE__ or gp_EGV__NINE____FIVE____SIX____FOUR____ZERO______FOUR____SIX______ONE__ or gp_EGW__ZERO____TWO____SEVEN____SIX____SIX______FOUR____SIX______ONE__ or gp_EGW__ONE____TWO____EIGHT____THREE____ONE______FOUR____SIX______ONE__ or gp_EGW__ONE____ZERO____FOUR____ONE____FOUR______FOUR____SIX______ONE__ or gp_EGW__ZERO____FOUR____ONE____SIX____NINE______FOUR____SIX______ONE__ or gp_EGW__ONE____TWO____TWO____EIGHT____TWO______FOUR____SIX______ONE__ or gp_EGV__NINE____THREE____TWO____SEVEN____NINE______FOUR____SIX______ONE__ or gp_EGV__NINE____THREE____SEVEN____TWO____EIGHT______FOUR____SIX______ONE__ or gp_EGW__ONE____FOUR____ZERO____ONE____SEVEN______FOUR____SIX______ONE__ or gp_EGW__ZERO____SIX____SIX____NINE____FIVE______FOUR____SIX______ONE__ or gp_EGW__ZERO____FIVE____FOUR____NINE____FOUR______FOUR____SIX______ONE__ or gp_EGW__ONE____ZERO____FOUR____ONE____SEVEN______FOUR____SIX______ONE__ or gp_EGW__ZERO____FOUR____TWO____SEVEN____EIGHT______FOUR____SIX______ONE__ or gp_EGV__NINE____ONE____FOUR____ZERO____FOUR______FOUR____SIX______ONE__ or gp_EGW__ONE____ZERO____ZERO____FIVE____THREE______FOUR____SIX______ONE__ or gp_EGW__ZERO____SIX____FIVE____NINE____SIX______FOUR____SIX______ONE__ or gp_EGV__NINE____EIGHT____SEVEN____ZERO____FIVE______FOUR____SIX______ONE__ or gp_EGV__NINE____TWO____SIX____NINE____ONE______FOUR____SIX______ONE__ or gp_EGV__NINE____THREE____NINE____FIVE____THREE______FOUR____SIX______ONE__ or gp_EGV__NINE____TWO____FOUR____EIGHT____TWO______FOUR____SIX______ONE__ or gp_EGW__ONE____FOUR____SIX____ZERO____SIX______FOUR____SIX______ONE__ or gp_EGW__ZERO____SEVEN____TWO____SIX____SEVEN______FOUR____SIX______ONE__ or gp_EGW__ZERO____SEVEN____FIVE____NINE____EIGHT______FOUR____SIX______ONE__ or gp_EGW__ZERO____SIX____SEVEN____NINE____ZERO______FOUR____SIX______ONE__ or gp_EGW__ZERO____ONE____FOUR____THREE____FIVE______FOUR____SIX______ONE__ or gp_EGV__NINE____THREE____ONE____ZERO____FOUR______FOUR____SIX______ONE__ or gp_EGW__ONE____FOUR____THREE____THREE____ZERO______FOUR____SIX______ONE__ or gp_EGW__ONE____FOUR____ZERO____SIX____ONE______FOUR____SIX______ONE__ or gp_EGW__ZERO____TWO____FOUR____THREE____ONE______FOUR____SIX______ONE__ or gp_EGW__ZERO____FOUR____TWO____SEVEN____ZERO______FOUR____SIX______ONE__ or gp_EGW__ZERO____SEVEN____ZERO____SEVEN____EIGHT______FOUR____SIX______ONE__ or gp_EGV__NINE____THREE____ONE____TWO____TWO______FOUR____SIX______ONE__ or gp_EGW__ZERO____ZERO____SEVEN____ONE____TWO______FOUR____SIX______ONE__ or gp_EGW__ZERO____ONE____NINE____EIGHT____FOUR______FOUR____SIX______ONE__ or gp_EGW__ONE____ZERO____FOUR____FIVE____NINE______FOUR____SIX______ONE__ or gp_EGW__ZERO____THREE____SEVEN____EIGHT____EIGHT______FOUR____SIX______ONE__ or gp_EGW__ZERO____FOUR____NINE____NINE____SEVEN______FOUR____SIX______ONE__ or
(continued) gp_EGW__ONE____ZERO____SEVEN____SIX____FOUR______FOUR____SIX______ONE__ or gp_EGW__ZERO____EIGHT____ZERO____THREE____SEVEN______FOUR____SIX______ONE__ or gp_EGV__NINE____NINE____THREE____ONE____SIX______FOUR____SIX______ONE__.
- UDP + H2O -> phosphate + UMP + H+ in the cytosol. nucleoside diphosphate phosphatase, encoded by gp_EGV__NINE____SEVEN____ONE____THREE____FOUR______FOUR____SIX______ONE__ or gp_EGV__NINE____SEVEN____FOUR____ONE____NINE______FOUR____SIX______ONE__ or gp_EGV__NINE____ONE____NINE____FIVE____EIGHT______FOUR____SIX______ONE__ or gp_EGW__ZERO____FIVE____SIX____FIVE____SIX______FOUR____SIX______ONE__ or gp_EGW__ONE____FOUR____FOUR____EIGHT____THREE______FOUR____SIX______ONE__ or gp_EGW__ZERO____SEVEN____TWO____EIGHT____TWO______FOUR____SIX______ONE__ or gp_EGV__NINE____ONE____NINE____SEVEN____FIVE______FOUR____SIX______ONE__ or gp_EGV__NINE____NINE____TWO____FIVE____FIVE______FOUR____SIX______ONE__ or gp_EGW__ZERO____ONE____SIX____FOUR____NINE______FOUR____SIX______ONE__ or gp_EGV__NINE____NINE____TWO____FIVE____FOUR______FOUR____SIX______ONE__ or gp_EGV__NINE____SEVEN____EIGHT____SEVEN____SEVEN______FOUR____SIX______ONE__ or gp_EGW__ONE____ONE____SIX____ONE____EIGHT______FOUR____SIX______ONE__ or gp_EGW__ZERO____SIX____EIGHT____SEVEN____FOUR______FOUR____SIX______ONE__ or gp_EGW__ONE____FOUR____SIX____ONE____FOUR______FOUR____SIX______ONE__ or gp_EGV__NINE____FIVE____FOUR____THREE____ZERO______FOUR____SIX______ONE__ or gp_EGW__ZERO____SEVEN____TWO____EIGHT____ONE______FOUR____SIX______ONE__.
- CDP + H2O -> phosphate + CMP + H+ in the cytosol. CDP phosphatase, encoded by gp_EGV__NINE____SEVEN____ONE____THREE____FOUR______FOUR____SIX______ONE__ or gp_EGV__NINE____SEVEN____FOUR____ONE____NINE______FOUR____SIX______ONE__ or gp_EGV__NINE____ONE____NINE____FIVE____EIGHT______FOUR____SIX______ONE__ or gp_EGW__ZERO____FIVE____SIX____FIVE____SIX______FOUR____SIX______ONE__ or gp_EGW__ZERO____SEVEN____TWO____EIGHT____TWO______FOUR____SIX______ONE__ or gp_EGW__ZERO____SEVEN____TWO____EIGHT____ONE______FOUR____SIX______ONE__ or gp_EGV__NINE____ONE____NINE____SEVEN____FIVE______FOUR____SIX______ONE__ or gp_EGV__NINE____NINE____TWO____FIVE____FIVE______FOUR____SIX______ONE__ or gp_EGW__ZERO____ONE____SIX____FOUR____NINE______FOUR____SIX______ONE__ or gp_EGW__ONE____ONE____SIX____ONE____EIGHT______FOUR____SIX______ONE__ or gp_EGV__NINE____SEVEN____EIGHT____SEVEN____SEVEN______FOUR____SIX______ONE__ or gp_EGV__NINE____NINE____TWO____FIVE____FOUR______FOUR____SIX______ONE__ or gp_EGW__ZERO____SIX____EIGHT____SEVEN____FOUR______FOUR____SIX______ONE__ or gp_EGW__ONE____FOUR____SIX____ONE____FOUR______FOUR____SIX______ONE__ or gp_EGV__NINE____FIVE____FOUR____THREE____ZERO______FOUR____SIX______ONE__ or gp_EGW__ONE____FOUR____FOUR____EIGHT____THREE______FOUR____SIX______ONE__.
- 2 S-adenosyl-L-methionine + a guanine26 in tRNA -> an N2dimethylguanine26 in tRNA + 2 S-adenosyl-L-homocysteine + 2 H+ in the cytosol. tRNA (guanine26-N2)-dimethyltransferase, encoded by gp_EGV__NINE____FOUR____FIVE____NINE____ZERO______FOUR____SIX______ONE__ or gp_EGW__ZERO____ZERO____SIX____TWO____THREE______FOUR____SIX______ONE__.
- S-adenosyl-L-methionine + a guanine37 in tRNA -> an N1-methylguanine37 in tRNA + S-adenosyl-L-homocysteine + H+ in the cytosol. tRNA m1G37 methyltransferase, encoded by gp_EGW__ONE____FOUR____ONE____ONE____THREE______FOUR____SIX______ONE__ or gp_EGV__NINE____EIGHT____ONE____ZERO____ZERO______FOUR____SIX______ONE__.
- S-adenosyl-L-methionine + a guanine9 in tRNA -> an N1-methylguanine9 in tRNA + S-adenosyl-L-homocysteine + H+ in the cytosol. tRNA (guanine9-N1)-methyltransferase, encoded by gp_EGW__ONE____THREE____SEVEN____NINE____EIGHT______FOUR____SIX______ONE__ or gp_EGW__ZERO____ZERO____SEVEN____NINE____FOUR______FOUR____SIX______ONE__.
- 2 S-adenosyl-L-methionine + an adenine57/adenine58 in tRNA -> 2 S-adenosyl-L-homocysteine + N1-methyladenine57/N1-methyladenine58 in tRNA + 2 H+ in the cytosol. tRNA (adenine57-N1/adenine58-N1)-methyltransferase, encoded by gp_EGV__NINE____FOUR____EIGHT____EIGHT____TWO______FOUR____SIX______ONE__.
- GDP-α-D-glucose + phosphate <-> α-D-glucopyranose 1-phosphate + GDP + H+ in the cytosol. GDP-D-glucose phosphorylase, encoded by gp_EGW__ZERO____SIX____ZERO____ONE____FIVE______FOUR____SIX______ONE__ or gp_EGW__ZERO____SIX____ZERO____ONE____SIX______FOUR____SIX______ONE__.
- mitochondrial tRNA uridine 27/28 <-> mitochondrial tRNA pseudouridine 27/28 in the cytosol. tRNA pseudouridine synthase, encoded by gp_EGW__ZERO____TWO____FOUR____THREE____ZERO______FOUR____SIX______ONE__.
- a uridine31 in tRNA <-> a pseudouridine31 in tRNA in the cytosol. tRNA pseudouridine synthase, encoded by gp_EGW__ZERO____TWO____FOUR____THREE____ZERO______FOUR____SIX______ONE__.
- 5'-phospho-ribonucleotide-[tRNAHis] + ATP + GTP + H2O -> 5'-phospho-guanosine-ribonucleotide-[tRNAHis] + AMP + 2 diphosphate + H+ in the cytosol. tRNA guanylyltransferase, encoded by gp_EGV__NINE____ONE____SIX____SIX____ONE______FOUR____SIX______ONE__ or gp_EGW__ZERO____ONE____FOUR____ZERO____FIVE______FOUR____SIX______ONE__.
- palmitoyl-CoA + all-trans-retinol -> all-trans-retinyl palmitate + CoA in the cytosol. RXN-12547, encoded by gp_EGV__NINE____TWO____SEVEN____ZERO____EIGHT______FOUR____SIX______ONE__ or gp_EGV__NINE____SIX____NINE____EIGHT____TWO______FOUR____SIX______ONE__.
- all-trans-retinyl palmitate + H2O -> 11-cis-retinol + palmitate + H+ in the cytosol. all-trans-retinyl-palmitate hydrolase, encoded by gp_EGV__NINE____THREE____NINE____SEVEN____FIVE______FOUR____SIX______ONE__.
- an 11-cis retinol-[cellular-retinol-binding-protein] + a phosphatidylcholine -> a cellular-retinol-binding protein + an 11-cis-retinyl ester + a 2-acyl-sn-glycero-3-phosphocholine in the cytosol. lecithin:11-cis retinol acyltransferase, encoded by gp_EGV__NINE____FIVE____NINE____SEVEN____SIX______FOUR____SIX______ONE__.
- H+ + 3-dehydrosphinganine (C18) + NADPH -> L-threo-sphinganine (C18) + NADP+ in the cytosol. 3-ketodihydrosphinganine (C18) reductase, encoded by gp_EGV__NINE____EIGHT____SIX____SIX____TWO______FOUR____SIX______ONE__.
- a uridine38/39 in tRNA <-> a pseudouridine38/39 in tRNA in the cytosol. tRNA pseudouridine38/39 synthase, encoded by gp_EGW__ZERO____TWO____FOUR____THREE____ZERO______FOUR____SIX______ONE__ or gp_EGW__ONE____ONE____ONE____THREE____SIX______FOUR____SIX______ONE__.
- 8-oxo-dGDP + H2O -> 8-oxo-dGMP + phosphate + H+ in the cytosol. 8-oxo-dGDP diphosphatase, encoded by gp_EGV__NINE____ONE____NINE____FIVE____EIGHT______FOUR____SIX______ONE__ or gp_EGV__NINE____FIVE____FOUR____THREE____ZERO______FOUR____SIX______ONE__.
- a 5'-(N7-methyl 5'-triphosphoguanosine)-(purine-ribonucleotide)-[mRNA] + H2O <-> N7-methylguanosine 5'-diphosphate + a 5'-phosphopurine-[mRNA] + 2 H+ in the cytosol. RXN-12817, encoded by gp_EGW__ZERO____FIVE____FIVE____EIGHT____FIVE______FOUR____SIX______ONE__ or gp_EGW__ONE____ONE____ONE____ZERO____ONE______FOUR____SIX______ONE__ or gp_EGW__ZERO____FIVE____SIX____FIVE____SIX______FOUR____SIX______ONE__.
- leukotriene-C4 + H2O -> leukotriene-D4 + L-glutamate in the cytosol. leukotriene-C4 γ-glutamate hydrolase, encoded by gp_EGW__ONE____TWO____ONE____FOUR____NINE______FOUR____SIX______ONE__ or gp_EGW__ZERO____TWO____SEVEN____SIX____THREE______FOUR____SIX______ONE__ or gp_EGW__ONE____TWO____ONE____FOUR____EIGHT______FOUR____SIX______ONE__.
- a 5'-(N7-methyl 5'-triphosphoguanosine)-(purine-ribonucleotide)-[mRNA] + H2O <-> N7-methylguanosine 5'-phosphate + a diphospho-5'-purine-3'-[mRNA] + 2 H+ in the cytosol. RXN-12826, encoded by gp_EGW__ONE____ONE____ONE____TWO____SIX______FOUR____SIX______ONE__.
- (R)-NADPHX -> (S)-NADPHX in the cytosol. NADPHX epimerase, encoded by gp_EGW__ZERO____SEVEN____ZERO____FOUR____NINE______FOUR____SIX______ONE__.
- ATP + (S)-NADPHX <-> NADPH + ADP + phosphate + H+ in the cytosol. ATP-dependent NADPH-hydrate dehydratase, encoded by gp_EGW__ZERO____THREE____EIGHT____FOUR____ONE______FOUR____SIX______ONE__.